A KEGG organism pathway
Organism: Chlamydia trachomatis D-EC (Prokaryotes > Bacteria > Chlamydiota > Chlamydia)
Projected from a reference pathway through KEGG orthologs, so not all of it need apply to this organism.

[Reactions]
* Thiamin diphosphate => Thiamin triphosphate. Thiamin diphosphate + ADP <=> Thiamin triphosphate + AMP (R11319, EC 2.7.4.3). Catalysed by adenylate kinase: adk (CTDEC_0128).
* D-Glyceraldehyde 3-phosphate + Pyruvate => 1-Deoxy-D-xylulose 5-phosphate. Pyruvate + D-Glyceraldehyde 3-phosphate <=> 1-Deoxy-D-xylulose 5-phosphate + CO2 (R05636, EC 2.2.1.7). Catalysed by 1-deoxy-D-xylulose-5-phosphate synthase: dxs (CTDEC_0331).
* [Enzyme]-cysteine + L-Cysteine => [Enzyme]-S-sulfanylcysteine. [Enzyme]-cysteine + L-Cysteine <=> [Enzyme]-S-sulfanylcysteine + L-Alanine (R07460, EC 2.8.1.7). Catalysed by cysteine desulfurase: nifS (CTDEC_0258), nifS (CTDEC_0721).

This pathway is Thiamine metabolism - Chlamydia trachomatis D-EC.
KEGG pathway ctd00730
Class: Metabolism > Metabolism of cofactors and vitamins
